Mannan Metabolism in an organism or community that the file does not name
Subsystem of W298_S161.asm1 (Gibbons-Lab/2023_cdiff_venturelli), a genome-scale metabolic model of an organism or community that the file does not name. It holds 4 reactions and 1 gene.
The model file names no subsystems; reactions are grouped by the subsystem or pathway that their identifiers have in BiGG, VMH, KEGG or MetaCyc, so a group may be only a fragment of its pathway.

- Galactomannan(n=4 repeat units mannose, alpha-1,4 man) + 3 H2O => D-Galactose + 3 D-Mannose in the cytosol. Hydrolysis of galactomannan, encoded by W298_S161_k141_119_441.
- Galactomannan(n=6 repeat units mannose, alpha-1,4 man) + 5 H2O => 2 D-Galactose + 4 D-Mannose in the cytosol. Hydrolysis of galactomannan, encoded by W298_S161_k141_119_441.
- Glucomannan (n=4 repeat units, glc beta-1,4 man) + 3 H2O => D-Glucose + 3 D-Mannose in the cytosol. Hydrolysis of glucomannan, encoded by W298_S161_k141_119_441.
- Glucomannan (n=6 repeat units, glc beta-1,4 man) + 5 H2O => 2 D-Glucose + 4 D-Mannose in the cytosol. Hydrolysis of glucomannan, encoded by W298_S161_k141_119_441.